One subsystem of Mergem of CHO translated to metanetx (mergem v1.1.0) (natJimenez/eukaryo_methods), a genome-scale metabolic model of an organism or community that the file does not name: 13 reactions and 33 genes.

- S-adenosyl-L-methionine + (R)-noradrenaline => L-normetanephrine + S-adenosyl-L-homocysteine + H+ in the cytosol. noradrenaline O-methyltransferase, encoded by gp_EGW__ONE____FOUR____THREE____SIX____TWO______FOUR____SIX______ONE__ or gp_EGV__NINE____SEVEN____FIVE____NINE____FIVE______FOUR____SIX______ONE__ or gp_EGW__ONE____FOUR____THREE____SIX____ONE______FOUR____SIX______ONE__.
- L-normetanephrine + H2O + dioxygen => 3-methoxy-4-hydroxyphenylglycolaldehyde + ammonium + hydrogen peroxide in the cytosol. normetanephrine oxidase, encoded by gp_EGV__NINE____SEVEN____ZERO____NINE____TWO______FOUR____SIX______ONE__ or gp_EGV__NINE____SEVEN____ZERO____NINE____ONE______FOUR____SIX______ONE__ or gp_EGW__ONE____FOUR____SEVEN____TWO____FIVE______FOUR____SIX______ONE__.
- 3-methoxy-4-hydroxyphenylglycolaldehyde + NAD+ + H2O => vanillylmandelate + NADH + 2 H+ in the cytosol. 3-methoxy-4-hydroxyphenylglycolaldehyde dehydrogenase, encoded by gp_EGV__NINE____TWO____NINE____ONE____ONE______FOUR____SIX______ONE__ or gp_EGW__ONE____FOUR____TWO____THREE____NINE______FOUR____SIX______ONE__ or gp_EGV__NINE____SEVEN____SEVEN____ZERO____ONE______FOUR____SIX______ONE__ or gp_EGW__ZERO____TWO____FIVE____ONE____SEVEN______FOUR____SIX______ONE__ or gp_EGW__ZERO____FIVE____EIGHT____FIVE____EIGHT______FOUR____SIX______ONE__ or gp_EGV__NINE____THREE____EIGHT____FOUR____THREE______FOUR____SIX______ONE__ or gp_EGV__NINE____TWO____NINE____TWO____THREE______FOUR____SIX______ONE__ or gp_EGW__ZERO____SIX____FIVE____FIVE____SIX______FOUR____SIX______ONE__ or gp_EGW__ZERO____ONE____TWO____EIGHT____SIX______FOUR____SIX______ONE__ or gp_EGW__ONE____TWO____FOUR____THREE____NINE______FOUR____SIX______ONE__ or gp_EGW__ZERO____ONE____TWO____EIGHT____FIVE______FOUR____SIX______ONE__ or gp_EGW__ZERO____FOUR____ZERO____ZERO____FOUR______FOUR____SIX______ONE__ or gp_EGW__ZERO____SEVEN____FOUR____THREE____ONE______FOUR____SIX______ONE__ or gp_EGW__ONE____TWO____THREE____SIX____FOUR______FOUR____SIX______ONE__ or gp_EGW__ONE____FOUR____TWO____EIGHT____TWO______FOUR____SIX______ONE__ or gp_EGV__NINE____NINE____EIGHT____NINE____FIVE______FOUR____SIX______ONE__ or gp_EGV__NINE____ONE____NINE____FOUR____NINE______FOUR____SIX______ONE__ or gp_EGW__ZERO____SEVEN____NINE____ONE____SIX______FOUR____SIX______ONE__ or gp_EGW__ZERO____TWO____FIVE____ONE____SIX______FOUR____SIX______ONE__.
- 3-methoxy-4-hydroxyphenylglycol + NAD+ <=> 3-methoxy-4-hydroxyphenylglycolaldehyde + NADH + H+ in the cytosol. 3,4-dihydroxyphenylglycol dehydrogenase, encoded by gp_EGW__ONE____FOUR____FOUR____ONE____THREE______FOUR____SIX______ONE__ or gp_EGW__ZERO____FOUR____ONE____NINE____SEVEN______FOUR____SIX______ONE__ or gp_EGW__ZERO____THREE____TWO____EIGHT____EIGHT______FOUR____SIX______ONE__ or gp_EGV__NINE____FIVE____SIX____FOUR____ONE______FOUR____SIX______ONE__ or gp_EGW__ONE____FIVE____ONE____ONE____SEVEN______FOUR____SIX______ONE__ or gp_EGW__ONE____TWO____FOUR____THREE____NINE______FOUR____SIX______ONE__ or gp_EGV__NINE____ONE____NINE____FOUR____NINE______FOUR____SIX______ONE__ or gp_EGW__ZERO____THREE____TWO____EIGHT____NINE______FOUR____SIX______ONE__ or gp_EGW__ONE____FIVE____ONE____ONE____ONE______FOUR____SIX______ONE__.
- (R)-noradrenaline + H2O + dioxygen => 3,4-dihydroxyphenylglycolaldehyde + ammonium + hydrogen peroxide in the cytosol. noradrenaline oxidase, encoded by gp_EGV__NINE____SEVEN____ZERO____NINE____TWO______FOUR____SIX______ONE__ or gp_EGV__NINE____SEVEN____ZERO____NINE____ONE______FOUR____SIX______ONE__ or gp_EGW__ONE____FOUR____SEVEN____TWO____FIVE______FOUR____SIX______ONE__.
- 3,4-dihydroxyphenylglycolaldehyde + NADH + H+ => (R)-3,4-dihydroxyphenylglycol + NAD+ in the cytosol. 3,4-dihydroxyphenylglycolaldehyde reductase, encoded by gp_EGW__ZERO____FOUR____ONE____NINE____SEVEN______FOUR____SIX______ONE__ or gp_EGW__ZERO____THREE____TWO____EIGHT____EIGHT______FOUR____SIX______ONE__ or gp_EGW__ZERO____THREE____TWO____EIGHT____NINE______FOUR____SIX______ONE__ or gp_EGW__ONE____FIVE____ONE____ONE____SEVEN______FOUR____SIX______ONE__ or gp_EGV__NINE____ONE____NINE____FOUR____NINE______FOUR____SIX______ONE__ or gp_EGW__ONE____TWO____FOUR____THREE____NINE______FOUR____SIX______ONE__ or gp_EGV__NINE____FIVE____SIX____FOUR____ONE______FOUR____SIX______ONE__ or gp_EGW__ONE____FOUR____FOUR____ONE____THREE______FOUR____SIX______ONE__ or gp_EGW__ONE____FIVE____ONE____ONE____ONE______FOUR____SIX______ONE__.
- S-adenosyl-L-methionine + (R)-3,4-dihydroxyphenylglycol => 3-methoxy-4-hydroxyphenylglycol + S-adenosyl-L-homocysteine + H+ in the cytosol. 3,4-dihydroxyphenylglycol O-methyltransferase, encoded by gp_EGW__ONE____FOUR____THREE____SIX____TWO______FOUR____SIX______ONE__ or gp_EGV__NINE____SEVEN____FIVE____NINE____FIVE______FOUR____SIX______ONE__ or gp_EGW__ONE____FOUR____THREE____SIX____ONE______FOUR____SIX______ONE__.
- 3,4-dihydroxyphenylglycolaldehyde + NAD+ + H2O => 3,4-dihydroxymandelate + NADH + 2 H+ in the cytosol. 3,4-dihydroxyphenylglycolaldehyde dehydrogenase, encoded by gp_EGW__ONE____FOUR____TWO____THREE____NINE______FOUR____SIX______ONE__ or gp_EGV__NINE____TWO____NINE____ONE____ONE______FOUR____SIX______ONE__ or gp_EGV__NINE____SEVEN____SEVEN____ZERO____ONE______FOUR____SIX______ONE__ or gp_EGW__ZERO____TWO____FIVE____ONE____SEVEN______FOUR____SIX______ONE__ or gp_EGW__ZERO____FIVE____EIGHT____FIVE____EIGHT______FOUR____SIX______ONE__ or gp_EGV__NINE____THREE____EIGHT____FOUR____THREE______FOUR____SIX______ONE__ or gp_EGV__NINE____TWO____NINE____TWO____THREE______FOUR____SIX______ONE__ or gp_EGW__ZERO____SIX____FIVE____FIVE____SIX______FOUR____SIX______ONE__ or gp_EGW__ZERO____ONE____TWO____EIGHT____SIX______FOUR____SIX______ONE__ or gp_EGW__ONE____TWO____FOUR____THREE____NINE______FOUR____SIX______ONE__ or gp_EGW__ZERO____ONE____TWO____EIGHT____FIVE______FOUR____SIX______ONE__ or gp_EGW__ZERO____FOUR____ZERO____ZERO____FOUR______FOUR____SIX______ONE__ or gp_EGW__ZERO____SEVEN____FOUR____THREE____ONE______FOUR____SIX______ONE__ or gp_EGW__ONE____TWO____THREE____SIX____FOUR______FOUR____SIX______ONE__ or gp_EGW__ONE____FOUR____TWO____EIGHT____TWO______FOUR____SIX______ONE__ or gp_EGV__NINE____NINE____EIGHT____NINE____FIVE______FOUR____SIX______ONE__ or gp_EGV__NINE____ONE____NINE____FOUR____NINE______FOUR____SIX______ONE__ or gp_EGW__ZERO____TWO____FIVE____ONE____SIX______FOUR____SIX______ONE__ or gp_EGW__ZERO____SEVEN____NINE____ONE____SIX______FOUR____SIX______ONE__.
- S-adenosyl-L-methionine + 3,4-dihydroxymandelate => vanillylmandelate + S-adenosyl-L-homocysteine + H+ in the cytosol. 3,4-dihydroxymandelate O-methyltransferase, encoded by gp_EGW__ONE____FOUR____THREE____SIX____TWO______FOUR____SIX______ONE__ or gp_EGV__NINE____SEVEN____FIVE____NINE____FIVE______FOUR____SIX______ONE__ or gp_EGW__ONE____FOUR____THREE____SIX____ONE______FOUR____SIX______ONE__.
- S-adenosyl-L-methionine + (R)-noradrenaline => H+ + S-adenosyl-L-homocysteine + (R)-adrenaline in the cytosol. noradrenaline N-methyltransferase, encoded by gp_EGW__ZERO____FIVE____TWO____NINE____SIX______FOUR____SIX______ONE__.
- (R)-adrenaline + H2O + dioxygen => 3,4-dihydroxyphenylglycolaldehyde + methylamine + hydrogen peroxide in the cytosol. adrenaline oxidase, encoded by gp_EGV__NINE____SEVEN____ZERO____NINE____TWO______FOUR____SIX______ONE__ or gp_EGV__NINE____SEVEN____ZERO____NINE____ONE______FOUR____SIX______ONE__ or gp_EGW__ONE____FOUR____SEVEN____TWO____FIVE______FOUR____SIX______ONE__.
- S-adenosyl-L-methionine + (R)-adrenaline => metanephrine + S-adenosyl-L-homocysteine + H+ in the cytosol. adrenaline O-methyltransferase, encoded by gp_EGW__ONE____FOUR____THREE____SIX____ONE______FOUR____SIX______ONE__ or gp_EGW__ONE____FOUR____THREE____SIX____TWO______FOUR____SIX______ONE__ or gp_EGV__NINE____SEVEN____FIVE____NINE____FIVE______FOUR____SIX______ONE__.
- metanephrine + H2O + dioxygen => 3-methoxy-4-hydroxyphenylglycolaldehyde + methylamine + hydrogen peroxide in the cytosol. metanephrine oxidase, encoded by gp_EGV__NINE____SEVEN____ZERO____NINE____TWO______FOUR____SIX______ONE__ or gp_EGV__NINE____SEVEN____ZERO____NINE____ONE______FOUR____SIX______ONE__ or gp_EGW__ONE____FOUR____SEVEN____TWO____FIVE______FOUR____SIX______ONE__.

Subsystem: noradrenaline and adrenaline degradation